One subsystem of Lactobacillus florum 2F (Tjmoutinho/Lactobacillus), a genome-scale metabolic model of Fructilactobacillus florum: 8 reactions and 7 genes.
The model file names no subsystems; reactions are grouped by the subsystem or pathway that their identifiers have in BiGG, VMH, KEGG or MetaCyc, so a group may be only a fragment of its pathway.

- H2O + Nicotinamide -> NH3 + Niacin in the cytosol. Nicotinamide amidohydrolase (EC 3.5.1.19, 3.5.1.4), encoded by 1221537_._3_._peg_._627.
- PPi + Nicotinate ribonucleotide <-> PRPP + Niacin in the cytosol. Nicotinate D-ribonucleotide:diphosphate phosphoribosyltransferase (EC 2.4.2.11), encoded by 1221537_._3_._peg_._1220.
- H+ + PRPP + Quinolinate -> CO2 + PPi + Nicotinate ribonucleotide in the cytosol. Nicotinate-nucleotide:pyrophosphate phosphoribosyltransferase (carboxylating) (EC 2.4.2.19), encoded by 1221537_._3_._peg_._489.
- ATP + Nicotinate ribonucleotide <-> PPi + Deamido-NAD in the cytosol. ATP:nicotinamide-nucleotide adenylyltransferase (EC 2.7.7.1, 2.7.7.18), encoded by 1221537_._3_._peg_._533 or 1221537_._3_._peg_._533.
- ATP + NH3 + Deamido-NAD -> NAD + PPi + AMP + 2 H+ in the cytosol. deamido-NAD+:ammonia ligase (AMP-forming) (EC 6.3.1.5, 6.3.5.1), encoded by 1221537_._3_._peg_._1219.
- ATP + N-Ribosylnicotinamide <-> ADP + H+ + Nicotinamide ribonucleotide in the cytosol. ATP:N-ribosylnicotinamide 5'-phosphotransferase (EC 2.7.1.22), encoded by 1221537_._3_._peg_._1029.
- ATP + Nicotinamide ribonucleotide <-> NAD + PPi in the cytosol. ATP:nicotinamide-nucleotide adenylyltransferase (EC 2.7.7.1, 2.7.7.18), encoded by 1221537_._3_._peg_._533.
- ATP + NAD <-> NADP + ADP + H+ in the cytosol. ATP:NAD+ 2'-phosphotransferase (EC 2.7.1.23), encoded by 1221537_._3_._peg_._974.

Subsystem: Nicotinate and nicotinamide metabolism